Phenylalanine metabolism in an organism or community that the file does not name
Subsystem of HOT1A3_DRAM_gapfill_model_SEED_model (wosnat/HOT1A3-model), a genome-scale metabolic model of an organism or community that the file does not name. It holds 9 reactions and 11 genes.
The model file names no subsystems; reactions are grouped by the subsystem or pathway that their identifiers have in BiGG, VMH, KEGG or MetaCyc, so a group may be only a fragment of its pathway.

1. L Phenylalanine tetrahydrobiopterin oxygen oxidoreductase 4 hydroxylating (rxn01315_c0), EC 1.14.16.1
   O2 + L-Phenylalanine + Tetrahydrobiopterin -> H2O + L-Tyrosine + Dihydrobiopterin  (cytosol_0)
   Genes: ACZ81_RS05480

2. D-Phenylalanine:2-oxoglutarate aminotransferase (rxn01156_c0), EC 2.6.1.21
   2-Oxoglutarate + D-Phenylalanine <-> Phenylpyruvate + D-Glutamate  (cytosol_0)
   Genes: ACZ81_RS11185

3. Phenylpyruvate:oxygen oxidoreductase (hydroxylating,decarboxylating) (rxn00999_c0), EC 1.13.11.27
   O2 + Phenylpyruvate -> CO2 + 2-Hydroxyphenylacetate  (cytosol_0)
   Genes: ACZ81_RS07490

4. L-Phenylalanine:2-oxoglutarate aminotransferase (rxn00493_c0), EC 2.6.1.1, 2.6.1.5, 2.6.1.57
   2-Oxoglutarate + L-Phenylalanine <-> L-Glutamate + Phenylpyruvate  (cytosol_0)
   Genes: ACZ81_RS11065 or ACZ81_RS12715 or ACZ81_RS11420

5. L-Phenylalanine:oxygen 2-oxidoreductase (decarboxylating) (rxn00489_c0), EC 1.11.1.21, 1.11.1.7, 1.13.12.9
   O2 + L-Phenylalanine -> H2O + CO2 + 2-Phenylacetamide  (cytosol_0)
   Genes: ACZ81_RS16130

6. 2-phenylacetamide amidohydrolase (rxn01843_c0), EC 3.5.1.4
   H2O + H+ + 2-Phenylacetamide <-> NH3 + PACT  (cytosol_0)
   Genes: ACZ81_RS19175

7. Succinyl-CoA:acetyl-CoA C-acyltransferase (rxn00598_c0), EC 2.3.1.-, 2.3.1.16, 2.3.1.174
   Acetyl-CoA + 5 H+ + Succinyl-CoA -> CoA + 3-Oxoadipyl-CoA  (cytosol_0)
   Genes: ACZ81_RS02645

8. (S)-3-hydroxyacyl-CoA:NAD+ oxidoreductase (rxn04750_c0), EC 1.1.1.157, 1.1.1.35
   NAD + 4 H+ + (3S)-3-Hydroxyadipyl-CoA <-> NADH + 3-Oxoadipyl-CoA  (cytosol_0)
   Genes: ACZ81_RS06160 or ACZ81_RS02650

9. (3S)-3-hydroxyacyl-CoA hydro-lyase (rxn04751_c0), EC 4.2.1.17
   H2O + 5-Carboxy-2-pentenoyl-CoA <-> H+ + (3S)-3-Hydroxyadipyl-CoA  (cytosol_0)
   Genes: ACZ81_RS02650 or ACZ81_RS06160